A KEGG organism pathway
Organism: Jannaschia sp. CCS1 (Prokaryotes > Bacteria > Alphaproteobacteria > Jannaschia) (part 2 of 9)
The steps and any description are KEGG's general ones. This genome's genes are matched to them by orthology.

## Reaction sequence 8
Step 3: L-Aspartate 4-semialdehyde <=> (2S,4S)-4-Hydroxy-2,3,4,5-tetrahydrodipicolinate. L-Aspartate 4-semialdehyde + Pyruvate <=> (2S,4S)-4-Hydroxy-2,3,4,5-tetrahydrodipicolinate + H2O (R10147, EC 4.3.3.7). Catalysed by 4-hydroxy-tetrahydrodipicolinate synthase: Jann_0033, Jann_1453, Jann_1485, Jann_3748, Jann_4114.
Step 4: (2S,4S)-4-Hydroxy-2,3,4,5-tetrahydrodipicolinate <=> 2,3,4,5-Tetrahydrodipicolinate. 2,3,4,5-Tetrahydrodipicolinate + NAD+ + H2O <=> (2S,4S)-4-Hydroxy-2,3,4,5-tetrahydrodipicolinate + NADH + H+ (R04198, EC 1.17.1.8). Catalysed by 4-hydroxy-tetrahydrodipicolinate reductase: Jann_4037. Alternatively: 2,3,4,5-Tetrahydrodipicolinate + NADP+ + H2O <=> (2S,4S)-4-Hydroxy-2,3,4,5-tetrahydrodipicolinate + NADPH + H+ (R04199, EC 1.17.1.8). Catalysed by 4-hydroxy-tetrahydrodipicolinate reductase: Jann_4037.
Step 5: 2,3,4,5-Tetrahydrodipicolinate <=> N-Succinyl-2-L-amino-6-oxoheptanedioate. Succinyl-CoA + 2,3,4,5-Tetrahydrodipicolinate + H2O <=> CoA + N-Succinyl-2-L-amino-6-oxoheptanedioate (R04365, EC 2.3.1.117). Catalysed by 2,3,4,5-tetrahydropyridine-2,6-dicarboxylate N-succinyltransferase: Jann_0349.
Step 6: N-Succinyl-2-L-amino-6-oxoheptanedioate <=> N-Succinyl-LL-2,6-diaminoheptanedioate. N-Succinyl-LL-2,6-diaminoheptanedioate + 2-Oxoglutarate <=> N-Succinyl-2-L-amino-6-oxoheptanedioate + L-Glutamate (R04475, EC 2.6.1.17). Catalysed by acetylornithine/N-succinyldiaminopimelate aminotransferase: Jann_1024.
Step 7: N-Succinyl-LL-2,6-diaminoheptanedioate <=> LL-2,6-Diaminoheptanedioate. N-Succinyl-LL-2,6-diaminoheptanedioate + H2O <=> Succinate + LL-2,6-Diaminoheptanedioate (R02734, EC 3.5.1.18). Catalysed by succinyl-diaminopimelate desuccinylase: Jann_0354, Jann_0783.
Step 8: LL-2,6-Diaminoheptanedioate <=> meso-2,6-Diaminoheptanedioate (R02735, EC 5.1.1.7). Catalysed by diaminopimelate epimerase: Jann_0318.
Step 9: meso-2,6-Diaminoheptanedioate <=> L-Lysine. meso-2,6-Diaminoheptanedioate <=> L-Lysine + CO2 (R00451, EC 4.1.1.20). Catalysed by diaminopimelate decarboxylase: Jann_0481.

## Reaction sequence 9
Step 1: D-Glyceraldehyde 3-phosphate + Pyruvate <=> 1-Deoxy-D-xylulose 5-phosphate. Pyruvate + D-Glyceraldehyde 3-phosphate <=> 1-Deoxy-D-xylulose 5-phosphate + CO2 (R05636, EC 2.2.1.7). Catalysed by 1-deoxy-D-xylulose-5-phosphate synthase: Jann_0088, dxs (Jann_0170).
Step 2: 1-Deoxy-D-xylulose 5-phosphate <=> 2-C-Methyl-D-erythritol 4-phosphate. 2-C-Methyl-D-erythritol 4-phosphate + NADP+ <=> 1-Deoxy-D-xylulose 5-phosphate + NADPH + H+ (R05688, EC 1.1.1.267). Catalysed by 1-deoxy-D-xylulose-5-phosphate reductoisomerase: Jann_2455.
Step 3: 2-C-Methyl-D-erythritol 4-phosphate <=> 4-(Cytidine 5'-diphospho)-2-C-methyl-D-erythritol. 2-C-Methyl-D-erythritol 4-phosphate + CTP <=> 4-(Cytidine 5'-diphospho)-2-C-methyl-D-erythritol + Diphosphate (R05633, EC 2.7.7.60). Catalysed by 2-C-methyl-D-erythritol 4-phosphate cytidylyltransferase / 2-C-methyl-D-erythritol 2,4-cyclodiphosphate synthase: Jann_2235.
Step 4: 4-(Cytidine 5'-diphospho)-2-C-methyl-D-erythritol <=> 2-Phospho-4-(cytidine 5'-diphospho)-2-C-methyl-D-erythritol. 4-(Cytidine 5'-diphospho)-2-C-methyl-D-erythritol + ATP <=> 2-Phospho-4-(cytidine 5'-diphospho)-2-C-methyl-D-erythritol + ADP (R05634, EC 2.7.1.148). Catalysed by 4-diphosphocytidyl-2-C-methyl-D-erythritol kinase: Jann_0486.
Step 5: 2-Phospho-4-(cytidine 5'-diphospho)-2-C-methyl-D-erythritol <=> 2-C-Methyl-D-erythritol 2,4-cyclodiphosphate. 2-Phospho-4-(cytidine 5'-diphospho)-2-C-methyl-D-erythritol <=> 2-C-Methyl-D-erythritol 2,4-cyclodiphosphate + CMP (R05637, EC 4.6.1.12). Catalysed by 2-C-methyl-D-erythritol 4-phosphate cytidylyltransferase / 2-C-methyl-D-erythritol 2,4-cyclodiphosphate synthase: Jann_2235.
Step 6: 2-C-Methyl-D-erythritol 2,4-cyclodiphosphate <=> 1-Hydroxy-2-methyl-2-butenyl 4-diphosphate. 2-C-Methyl-D-erythritol 2,4-cyclodiphosphate + 2 Reduced ferredoxin <=> 1-Hydroxy-2-methyl-2-butenyl 4-diphosphate + H2O + 2 Oxidized ferredoxin (R08689, EC 1.17.7.1). Catalysed by (E)-4-hydroxy-3-methylbut-2-enyl-diphosphate synthase: Jann_1935. Alternatively: 1-Hydroxy-2-methyl-2-butenyl 4-diphosphate + H2O + Oxidized flavodoxin <=> 2-C-Methyl-D-erythritol 2,4-cyclodiphosphate + Reduced flavodoxin (R10859, EC 1.17.7.3). Catalysed by (E)-4-hydroxy-3-methylbut-2-enyl-diphosphate synthase: Jann_1935.
Step 7: 1-Hydroxy-2-methyl-2-butenyl 4-diphosphate <=> Isopentenyl diphosphate. 1-Hydroxy-2-methyl-2-butenyl 4-diphosphate + 2 Reduced ferredoxin + 2 H+ <=> Isopentenyl diphosphate + 2 Oxidized ferredoxin + H2O (R05884, EC 1.17.7.4). Catalysed by 4-hydroxy-3-methylbut-2-en-1-yl diphosphate reductase: Jann_0507.
Step 8: Isopentenyl diphosphate <=> Dimethylallyl diphosphate (R01123, EC 5.3.3.2). Catalysed by isopentenyl-diphosphate Delta-isomerase: idi (Jann_0168).

## Reaction sequence 10
Step 1: Oxaloacetate <=> Phosphoenolpyruvate. ATP + Oxaloacetate <=> ADP + Phosphoenolpyruvate + CO2 (R00341, EC 4.1.1.49). Catalysed by phosphoenolpyruvate carboxykinase (ATP): Jann_0535.
Step 2: Phosphoenolpyruvate <=> 2-Phospho-D-glycerate. 2-Phospho-D-glycerate <=> Phosphoenolpyruvate + H2O (R00658, EC 4.2.1.11). Catalysed by enolase 1/2/3: Jann_1797.
Step 3: 2-Phospho-D-glycerate <=> 3-Phospho-D-glycerate (R01518, EC 5.4.2.12). Catalysed by 2,3-bisphosphoglycerate-independent phosphoglycerate mutase: Jann_0379.
Step 4: 3-Phospho-D-glycerate <=> 3-Phospho-D-glyceroyl phosphate. ATP + 3-Phospho-D-glycerate <=> ADP + 3-Phospho-D-glyceroyl phosphate (R01512, EC 2.7.2.3). Catalysed by phosphoglycerate kinase: Jann_1694.
Step 5: 3-Phospho-D-glyceroyl phosphate <=> D-Glyceraldehyde 3-phosphate. D-Glyceraldehyde 3-phosphate + Orthophosphate + NAD+ <=> 3-Phospho-D-glyceroyl phosphate + NADH + H+ (R01061, EC 1.2.1.12). Catalysed by glyceraldehyde 3-phosphate dehydrogenase (phosphorylating): Jann_1695, Jann_1698, Jann_3828.
Step 6: D-Glyceraldehyde 3-phosphate <=> Glycerone phosphate (R01015, EC 5.3.1.1). Catalysed by triosephosphate isomerase (TIM): Jann_1733.
Step 7: Glycerone phosphate + D-Glyceraldehyde 3-phosphate <=> D-Fructose 1,6-bisphosphate. D-Fructose 1,6-bisphosphate <=> Glycerone phosphate + D-Glyceraldehyde 3-phosphate (R01068, EC 4.1.2.13). Catalysed by fructose-bisphosphate aldolase, class I: Jann_1693; fructose-bisphosphate aldolase, class II: Jann_1417.
Step 8: D-Fructose 1,6-bisphosphate <=> D-Fructose 6-phosphate. D-Fructose 1,6-bisphosphate + H2O <=> D-Fructose 6-phosphate + Orthophosphate (R00762, EC 3.1.3.11). Catalysed by fructose-1,6-bisphosphatase II / sedoheptulose-1,7-bisphosphatase: Jann_3000.

## Reaction sequence 11
Step 1: Phosphoenolpyruvate + D-Erythrose 4-phosphate <=> 2-Dehydro-3-deoxy-D-arabino-heptonate 7-phosphate. Phosphoenolpyruvate + D-Erythrose 4-phosphate + H2O <=> 2-Dehydro-3-deoxy-D-arabino-heptonate 7-phosphate + Orthophosphate (R01826, EC 2.5.1.54). Catalysed by 3-deoxy-7-phosphoheptulonate synthase: Jann_2443.
Step 2: 2-Dehydro-3-deoxy-D-arabino-heptonate 7-phosphate <=> 3-Dehydroquinate. 2-Dehydro-3-deoxy-D-arabino-heptonate 7-phosphate <=> 3-Dehydroquinate + Orthophosphate (R03083, EC 4.2.3.4). Catalysed by 3-dehydroquinate synthase: Jann_2487.
Step 3: 3-Dehydroquinate <=> 3-Dehydroshikimate. 3-Dehydroquinate <=> 3-Dehydroshikimate + H2O (R03084, EC 4.2.1.10). Catalysed by 3-dehydroquinate dehydratase II: Jann_2300.
Step 4: 3-Dehydroshikimate <=> Shikimate. Shikimate + NADP+ <=> 3-Dehydroshikimate + NADPH + H+ (R02413, EC 1.1.1.25). Catalysed by shikimate dehydrogenase: Jann_0196.
Step 5: Shikimate <=> Shikimate 3-phosphate. ATP + Shikimate <=> ADP + Shikimate 3-phosphate (R02412, EC 2.7.1.71). Catalysed by shikimate kinase: Jann_2486.
Step 6: Shikimate 3-phosphate <=> 5-O-(1-Carboxyvinyl)-3-phosphoshikimate. Phosphoenolpyruvate + Shikimate 3-phosphate <=> Orthophosphate + 5-O-(1-Carboxyvinyl)-3-phosphoshikimate (R03460, EC 2.5.1.19). Catalysed by 3-phosphoshikimate 1-carboxyvinyltransferase: Jann_0708.
Step 7: 5-O-(1-Carboxyvinyl)-3-phosphoshikimate <=> Chorismate. 5-O-(1-Carboxyvinyl)-3-phosphoshikimate <=> Chorismate + Orthophosphate (R01714, EC 4.2.3.5). Catalysed by chorismate synthase: Jann_0331.

## Reaction sequence 12
Step 1: D-Fructose 6-phosphate <=> D-Glucosamine 6-phosphate. L-Glutamine + D-Fructose 6-phosphate <=> L-Glutamate + D-Glucosamine 6-phosphate (R00768, EC 2.6.1.16). Catalysed by glutamine---fructose-6-phosphate transaminase (isomerizing): Jann_1360, Jann_3186.
Step 2: D-Glucosamine 6-phosphate <=> alpha-D-Glucosamine 1-phosphate. alpha-D-Glucosamine 1-phosphate <=> D-Glucosamine 6-phosphate (R02060, EC 5.4.2.10). Catalysed by phosphoglucosamine mutase: Jann_2725.
Step 3: alpha-D-Glucosamine 1-phosphate <=> N-Acetyl-alpha-D-glucosamine 1-phosphate. Acetyl-CoA + alpha-D-Glucosamine 1-phosphate <=> CoA + N-Acetyl-alpha-D-glucosamine 1-phosphate (R05332, EC 2.3.1.157). Catalysed by bifunctional UDP-N-acetylglucosamine pyrophosphorylase / glucosamine-1-phosphate N-acetyltransferase: Jann_3185.
Step 4: N-Acetyl-alpha-D-glucosamine 1-phosphate <=> UDP-N-acetyl-alpha-D-glucosamine. UTP + N-Acetyl-alpha-D-glucosamine 1-phosphate <=> Diphosphate + UDP-N-acetyl-alpha-D-glucosamine (R00416, EC 2.7.7.23). Catalysed by bifunctional UDP-N-acetylglucosamine pyrophosphorylase / glucosamine-1-phosphate N-acetyltransferase: Jann_3185.
Step 5: UDP-N-acetyl-alpha-D-glucosamine <=> UDP-N-acetyl-3-(1-carboxyvinyl)-D-glucosamine. Phosphoenolpyruvate + UDP-N-acetyl-alpha-D-glucosamine <=> UDP-N-acetyl-3-(1-carboxyvinyl)-D-glucosamine + Orthophosphate (R00660, EC 2.5.1.7). Catalysed by UDP-N-acetylglucosamine 1-carboxyvinyltransferase: Jann_2886.
Step 6: UDP-N-acetyl-3-(1-carboxyvinyl)-D-glucosamine <=> UDP-N-acetylmuramate. UDP-N-acetylmuramate + NAD+ <=> UDP-N-acetyl-3-(1-carboxyvinyl)-D-glucosamine + NADH + H+ (R03191, EC 1.3.1.98). Catalysed by UDP-N-acetylmuramate dehydrogenase: Jann_2754. Alternatively: UDP-N-acetylmuramate + NADP+ <=> UDP-N-acetyl-3-(1-carboxyvinyl)-D-glucosamine + NADPH + H+ (R03192, EC 1.3.1.98). Catalysed by UDP-N-acetylmuramate dehydrogenase: Jann_2754.

## Reaction sequence 13
Step 1: Chorismate <=> Anthranilate. Chorismate + Ammonia <=> Anthranilate + Pyruvate + H2O (R00985, EC 4.1.3.27). Catalysed by anthranilate synthase component I: Jann_1882; anthranilate synthase component II: Jann_1880. Alternatively: Chorismate + L-Glutamine <=> Anthranilate + Pyruvate + L-Glutamate (R00986, EC 4.1.3.27). Catalysed by anthranilate synthase component I: Jann_1882; anthranilate synthase component II: Jann_1880.
Step 2: Anthranilate <=> N-(5-Phospho-D-ribosyl)anthranilate. N-(5-Phospho-D-ribosyl)anthranilate + Diphosphate <=> Anthranilate + 5-Phospho-alpha-D-ribose 1-diphosphate (R01073, EC 2.4.2.18). Catalysed by anthranilate phosphoribosyltransferase: Jann_1879.
Step 3: N-(5-Phospho-D-ribosyl)anthranilate <=> 1-(2-Carboxyphenylamino)-1-deoxy-D-ribulose 5-phosphate (R03509, EC 5.3.1.24). Catalysed by phosphoribosylanthranilate isomerase: Jann_3587.
Step 4: 1-(2-Carboxyphenylamino)-1-deoxy-D-ribulose 5-phosphate <=> Indoleglycerol phosphate. 1-(2-Carboxyphenylamino)-1-deoxy-D-ribulose 5-phosphate <=> Indoleglycerol phosphate + CO2 + H2O (R03508, EC 4.1.1.48). Catalysed by indole-3-glycerol phosphate synthase: Jann_1877.
Step 5: Indoleglycerol phosphate <=> L-Tryptophan. L-Serine + Indoleglycerol phosphate <=> L-Tryptophan + D-Glyceraldehyde 3-phosphate + H2O (R02722, EC 4.2.1.20). Catalysed by tryptophan synthase alpha chain: Jann_3584; tryptophan synthase beta chain: Jann_3589.

## Reaction sequence 14
Step 1: L-Glutamate <=> N-Acetyl-L-glutamate. Acetyl-CoA + L-Glutamate <=> CoA + N-Acetyl-L-glutamate (R00259, EC 2.3.1.1). Catalysed by glutamate N-acetyltransferase / amino-acid N-acetyltransferase: Jann_0291.
Step 2: N-Acetyl-L-glutamate <=> N-Acetyl-L-glutamate 5-phosphate. ATP + N-Acetyl-L-glutamate <=> ADP + N-Acetyl-L-glutamate 5-phosphate (R02649, EC 2.7.2.8). Catalysed by acetylglutamate kinase: Jann_0633.
Step 3: N-Acetyl-L-glutamate 5-phosphate <=> N-Acetyl-L-glutamate 5-semialdehyde. N-Acetyl-L-glutamate 5-semialdehyde + Orthophosphate + NADP+ <=> N-Acetyl-L-glutamate 5-phosphate + NADPH + H+ (R03443, EC 1.2.1.38). Catalysed by N-acetyl-gamma-glutamyl-phosphate reductase: Jann_2336.
Step 4: N-Acetyl-L-glutamate 5-semialdehyde <=> N-Acetylornithine. N-Acetylornithine + 2-Oxoglutarate <=> N-Acetyl-L-glutamate 5-semialdehyde + L-Glutamate (R02283, EC 2.6.1.11). Catalysed by acetylornithine/N-succinyldiaminopimelate aminotransferase: Jann_1024.
Step 5: N-Acetylornithine <=> L-Ornithine. N-Acetylornithine + H2O <=> Acetate + L-Ornithine (R00669, EC 3.5.1.16). Catalysed by acetylornithine deacetylase: Jann_0881, Jann_3291. Alternatively: N-Acetylornithine + L-Glutamate <=> L-Ornithine + N-Acetyl-L-glutamate (R02282, EC 2.3.1.35). Catalysed by glutamate N-acetyltransferase / amino-acid N-acetyltransferase: Jann_0291.

## Reaction sequence 15
Step 1: Uracil <=> 5,6-Dihydrouracil. 5,6-Dihydrouracil + NAD+ <=> Uracil + NADH + H+ (R00977, EC 1.3.1.1). Catalysed by dihydropyrimidine dehydrogenase (NAD+) subunit PreT: Jann_2713; dihydropyrimidine dehydrogenase (NAD+) subunit PreA: Jann_2712.
Step 2: 5,6-Dihydrouracil <=> 3-Ureidopropionate. 5,6-Dihydrouracil + H2O <=> 3-Ureidopropionate (R02269, EC 3.5.2.2). Catalysed by dihydropyrimidinase: Jann_1488, Jann_2705.
Step 3: 3-Ureidopropionate <=> beta-Alanine. 3-Ureidopropionate + H2O <=> beta-Alanine + CO2 + Ammonia (R00905, EC 3.5.1.6). Catalysed by beta-ureidopropionase / N-carbamoyl-L-amino-acid hydrolase: Jann_2707.
Step 4: New starting compound: Thymine <=> (R)-5,6-Dihydrothymine. (R)-5,6-Dihydrothymine + NAD+ <=> Thymine + NADH + H+ (R11026, EC 1.3.1.1). Catalysed by dihydropyrimidine dehydrogenase (NAD+) subunit PreT: Jann_2713; dihydropyrimidine dehydrogenase (NAD+) subunit PreA: Jann_2712.
Step 5: (R)-5,6-Dihydrothymine <=> (R)-3-Ureidoisobutyrate. (R)-5,6-Dihydrothymine + H2O <=> (R)-3-Ureidoisobutyrate (R03055, EC 3.5.2.2). Catalysed by dihydropyrimidinase: Jann_1488, Jann_2705.
Step 6: (R)-3-Ureidoisobutyrate <=> (R)-3-Amino-2-methylpropanoate. (R)-3-Ureidoisobutyrate + H2O <=> (R)-3-Amino-2-methylpropanoate + CO2 + Ammonia (R04666, EC 3.5.1.6). Catalysed by beta-ureidopropionase / N-carbamoyl-L-amino-acid hydrolase: Jann_2707.

## Reaction sequence 16 (genes listed for only part of it)
Step 1: Geranylgeranyl diphosphate <=> Prephytoene diphosphate. 2 Geranylgeranyl diphosphate <=> Diphosphate + Prephytoene diphosphate (R02065, EC 2.5.1.32). Catalysed by 15-cis-phytoene synthase: crtB (Jann_0142), Jann_1962.
Step 2: Prephytoene diphosphate <=> 15-cis-Phytoene. Prephytoene diphosphate <=> Diphosphate + 15-cis-Phytoene (R04218, EC 2.5.1.32). Catalysed by 15-cis-phytoene synthase: crtB, Jann_1962.
Step 3: 15-cis-Phytoene <=> 15,9'-dicis-Phytofluene. Reaction R09653. No gene is listed for this step.
Step 4: 15,9'-dicis-Phytofluene <=> 9,15,9'-tricis-zeta-Carotene. Reaction R09654. No gene is listed for this step.
Step 5: 9,15,9'-tricis-zeta-Carotene <=> 9,9'-dicis-zeta-Carotene. Reaction R09655. No gene is listed for this step.
Step 6: 9,9'-dicis-zeta-Carotene <=> 7,9,9'-tricis-Neurosporene. Reaction R09656. No gene is listed for this step.
Step 7: 7,9,9'-tricis-Neurosporene <=> 7,9,7',9'-tetracis-Lycopene. Reaction R09658. No gene is listed for this step.
Step 8: 7,9,7',9'-tetracis-Lycopene <=> Lycopene. Reaction R07512. No gene is listed for this step.
Step 9: From the product of step 2: 15-cis-Phytoene <=> all-trans-Phytofluene. 15-cis-Phytoene + Acceptor <=> all-trans-Phytofluene + Reduced acceptor (R09692, EC 1.3.99.28, 1.3.99.29, 1.3.99.31). Catalysed by phytoene desaturase: crtI (Jann_0143).
Step 10: all-trans-Phytofluene <=> all-trans-zeta-Carotene. all-trans-Phytofluene + Acceptor <=> all-trans-zeta-Carotene + Reduced acceptor (R04787, EC 1.3.99.28, 1.3.99.29, 1.3.99.31). Catalysed by phytoene desaturase: crtI.
Step 11: all-trans-zeta-Carotene <=> all-trans-Neurosporene. all-trans-zeta-Carotene + Reduced acceptor + Oxygen <=> all-trans-Neurosporene + 2 H2O + Acceptor (R04798, EC 1.3.99.26, 1.3.99.28, 1.3.99.31). Catalysed by phytoene desaturase: crtI.
Step 12: all-trans-Neurosporene <=> Lycopene. all-trans-Neurosporene + Reduced acceptor + Oxygen <=> Lycopene + Acceptor + 2 H2O (R04800, EC 1.3.99.26, 1.3.99.31). Catalysed by phytoene desaturase: crtI.

## Reaction sequence 17 (genes listed for only part of it)
Step 1: AMP <=> IMP. Reaction R00181. No gene is listed for this step.
Step 2: IMP <=> Inosine. IMP + H2O <=> Inosine + Orthophosphate (R01126, EC 3.1.3.5). Catalysed by 5'/3'-nucleotidase: Jann_1068; 5'-nucleotidase / UDP-sugar diphosphatase: Jann_2961.
Step 3: From the substrate of step 1: AMP <=> Adenosine. AMP + H2O <=> Adenosine + Orthophosphate (R00183, EC 3.1.3.5). Catalysed by 5'/3'-nucleotidase: Jann_1068; 5'-nucleotidase / UDP-sugar diphosphatase: Jann_2961.
Step 4: Adenosine <=> Inosine. Adenosine + H2O <=> Inosine + Ammonia (R01560, EC 3.5.4.4). Catalysed by adenosine deaminase: Jann_2984; purine-nucleoside/S-methyl-5'-thioadenosine phosphorylase / adenosine deaminase: Jann_3335.
Step 5: Inosine <=> Hypoxanthine. Inosine + Orthophosphate <=> Hypoxanthine + alpha-D-Ribose 1-phosphate (R01863, EC 2.4.2.1). Catalysed by purine-nucleoside phosphorylase: Jann_0799; purine-nucleoside/S-methyl-5'-thioadenosine phosphorylase / adenosine deaminase: Jann_3335.
Step 6: Hypoxanthine <=> Xanthine. Hypoxanthine + NAD+ + H2O <=> Xanthine + NADH + H+ (R01768, EC 1.17.1.4). Catalysed by xanthine dehydrogenase small subunit: Jann_0937; xanthine dehydrogenase large subunit: Jann_0936.
Step 7: Xanthine <=> Urate. Xanthine + NAD+ + H2O <=> Urate + NADH + H+ (R02103, EC 1.17.1.4). Catalysed by xanthine dehydrogenase small subunit: Jann_0937; xanthine dehydrogenase large subunit: Jann_0936.

## Reaction sequence 18
Step 1: Lycopene <=> 1-Hydroxy-1,2-dihydrolycopene. Lycopene + H2O <=> 1-Hydroxy-1,2-dihydrolycopene (R07519, EC 4.2.1.131). Catalysed by carotenoid 1,2-hydratase: crtC (Jann_0184).
Step 2: 1-Hydroxy-1,2-dihydrolycopene <=> 3,4-Dehydrorhodopin. 1-Hydroxy-1,2-dihydrolycopene + Acceptor <=> 3,4-Dehydrorhodopin + Reduced acceptor (R07520, EC 1.3.99.27). Catalysed by 1-hydroxycarotenoid 3,4-desaturase: crtD (Jann_0183).
Step 3: 3,4-Dehydrorhodopin <=> Anhydrorhodovibrin. 3,4-Dehydrorhodopin + S-Adenosyl-L-methionine <=> Anhydrorhodovibrin + S-Adenosyl-L-homocysteine (R07521, EC 2.1.1.210). Catalysed by demethylspheroidene O-methyltransferase: crtF (Jann_0181).
Step 4: Anhydrorhodovibrin <=> Rhodovibrin. Anhydrorhodovibrin + H2O <=> Rhodovibrin (R07522, EC 4.2.1.131). Catalysed by carotenoid 1,2-hydratase: crtC.
Step 5: Rhodovibrin <=> Hydroxyspirilloxanthin (R07523, EC 1.3.99.27). Catalysed by 1-hydroxycarotenoid 3,4-desaturase: crtD.
Step 6: Hydroxyspirilloxanthin <=> Spirilloxanthin. Hydroxyspirilloxanthin + S-Adenosyl-L-methionine <=> Spirilloxanthin + S-Adenosyl-L-homocysteine (R07524, EC 2.1.1.210). Catalysed by demethylspheroidene O-methyltransferase: crtF.

## Reaction sequence 19
Step 1: IMP <=> Xanthosine 5'-phosphate. IMP + NAD+ + H2O <=> Xanthosine 5'-phosphate + NADH + H+ (R01130, EC 1.1.1.205). Catalysed by IMP dehydrogenase: Jann_1982.
Step 2: Xanthosine 5'-phosphate <=> GMP. ATP + Xanthosine 5'-phosphate + Ammonia <=> AMP + Diphosphate + GMP (R01230, EC 6.3.5.2). Catalysed by GMP synthase (glutamine-hydrolysing): Jann_1856, Jann_2221. Alternatively: ATP + Xanthosine 5'-phosphate + L-Glutamine + H2O <=> AMP + Diphosphate + GMP + L-Glutamate (R01231, EC 6.3.5.2). Catalysed by GMP synthase (glutamine-hydrolysing): Jann_1856, Jann_2221.
Step 3: GMP <=> GDP. ATP + GMP <=> ADP + GDP (R00332, EC 2.7.4.8). Catalysed by guanylate kinase: Jann_2440.
Step 4: GDP <=> GTP. ATP + GDP <=> ADP + GTP (R00330, EC 2.7.4.6). Catalysed by nucleoside-diphosphate kinase: Jann_1822.

## Reaction sequence 20
Step 1: UMP <=> UDP. ATP + UMP <=> ADP + UDP (R00158, EC 2.7.4.22). Catalysed by uridylate kinase: Jann_2460.
Step 2: UDP <=> UTP. ATP + UDP <=> ADP + UTP (R00156, EC 2.7.4.6). Catalysed by nucleoside-diphosphate kinase: Jann_1822.
Step 3: UTP <=> CTP. ATP + UTP + Ammonia <=> ADP + Orthophosphate + CTP (R00571, EC 6.3.4.2). Catalysed by CTP synthase: Jann_3181. Alternatively: ATP + UTP + L-Glutamine + H2O <=> ADP + Orthophosphate + CTP + L-Glutamate (R00573, EC 6.3.4.2). Catalysed by CTP synthase: Jann_3181.
Step 4: CTP <=> CDP. ATP + CDP <=> ADP + CTP (R00570, EC 2.7.4.6). Catalysed by nucleoside-diphosphate kinase: Jann_1822.

## Reaction sequence 21
Step 1: Pantothenate <=> D-4'-Phosphopantothenate. ATP + Pantothenate <=> ADP + D-4'-Phosphopantothenate (R03018, EC 2.7.1.33). Catalysed by type III pantothenate kinase: Jann_1198.
Step 2: D-4'-Phosphopantothenate <=> (R)-4'-Phosphopantothenoyl-L-cysteine. CTP + D-4'-Phosphopantothenate + L-Cysteine <=> CMP + Diphosphate + (R)-4'-Phosphopantothenoyl-L-cysteine (R04231, EC 6.3.2.5). Catalysed by phosphopantothenoylcysteine decarboxylase / phosphopantothenate---cysteine ligase: Jann_0907.
Step 3: (R)-4'-Phosphopantothenoyl-L-cysteine <=> Pantetheine 4'-phosphate. (R)-4'-Phosphopantothenoyl-L-cysteine <=> Pantetheine 4'-phosphate + CO2 (R03269, EC 4.1.1.36). Catalysed by phosphopantothenoylcysteine decarboxylase / phosphopantothenate---cysteine ligase: Jann_0907.
Step 4: Pantetheine 4'-phosphate <=> Dephospho-CoA. ATP + Pantetheine 4'-phosphate <=> Diphosphate + Dephospho-CoA (R03035, EC 2.7.7.3). Catalysed by pantetheine-phosphate adenylyltransferase: Jann_1916.
Step 5: Dephospho-CoA <=> CoA. ATP + Dephospho-CoA <=> ADP + CoA (R00130, EC 2.7.1.24). Catalysed by dephospho-CoA kinase: Jann_0195.

## Reaction sequence 22
Step 1: D-Galactonate <=> 2-Dehydro-3-deoxy-D-galactonate. D-Galactonate <=> 2-Dehydro-3-deoxy-D-galactonate + H2O (R03033, EC 4.2.1.6). Catalysed by galactonate dehydratase: Jann_1665.
Step 2: 2-Dehydro-3-deoxy-D-galactonate <=> 2-Dehydro-3-deoxy-6-phospho-D-galactonate. ATP + 2-Dehydro-3-deoxy-D-galactonate <=> ADP + 2-Dehydro-3-deoxy-6-phospho-D-galactonate (R03387, EC 2.7.1.58). Catalysed by 2-dehydro-3-deoxygalactonokinase: Jann_3833.
Step 3: 2-Dehydro-3-deoxy-6-phospho-D-galactonate <=> D-Glyceraldehyde 3-phosphate. 2-Dehydro-3-deoxy-6-phospho-D-galactonate <=> Pyruvate + D-Glyceraldehyde 3-phosphate (R01064, EC 4.1.2.21). Catalysed by 2-dehydro-3-deoxyphosphogalactonate aldolase: Jann_3832.
Step 4: D-Glyceraldehyde 3-phosphate <=> 3-Phospho-D-glyceroyl phosphate. Reaction R01061 (Jann_1695, Jann_1698, Jann_3828), as in step 5 of reaction sequence 10.
Step 5: 3-Phospho-D-glyceroyl phosphate <=> 3-Phospho-D-glycerate. Reaction R01512 (Jann_1694), as in step 4 of reaction sequence 10.

## Reaction sequence 23
Step 1: GTP <=> (8S)-3',8-Cyclo-7,8-dihydroguanosine 5'-triphosphate. GTP + S-Adenosyl-L-methionine + Reduced acceptor <=> (8S)-3',8-Cyclo-7,8-dihydroguanosine 5'-triphosphate + 5'-Deoxyadenosine + L-Methionine + Acceptor (R09394, EC 4.1.99.22). Catalysed by GTP 3',8-cyclase: Jann_3287.
Step 2: (8S)-3',8-Cyclo-7,8-dihydroguanosine 5'-triphosphate <=> Precursor Z. (8S)-3',8-Cyclo-7,8-dihydroguanosine 5'-triphosphate + H2O <=> Precursor Z + Diphosphate (R11372, EC 4.6.1.17). Catalysed by cyclic pyranopterin monophosphate synthase: Jann_1876.
Step 3: Precursor Z <=> Molybdopterin. Precursor Z + 2 Thiocarboxy-[sulfur-carrier protein] <=> Molybdopterin + 2 Sulfur-carrier protein (R09395, EC 2.8.1.12). Catalysed by molybdopterin synthase catalytic subunit: Jann_3916.
Step 4: Molybdopterin <=> Adenylated molybdopterin. ATP + Molybdopterin <=> Diphosphate + Adenylated molybdopterin (R09726, EC 2.7.7.75). Catalysed by molybdopterin adenylyltransferase: Jann_3900.
Step 5: Adenylated molybdopterin <=> Molybdoenzyme molybdenum cofactor. Adenylated molybdopterin + Molybdate <=> Molybdoenzyme molybdenum cofactor + AMP + H2O (R09735, EC 2.10.1.1). Catalysed by molybdopterin molybdotransferase: Jann_1875.

## Reaction sequence 24
Step 1: IMP <=> N6-(1,2-Dicarboxyethyl)-AMP. GTP + IMP + L-Aspartate <=> GDP + Orthophosphate + N6-(1,2-Dicarboxyethyl)-AMP (R01135, EC 6.3.4.4). Catalysed by adenylosuccinate synthase: Jann_3179.
Step 2: N6-(1,2-Dicarboxyethyl)-AMP <=> AMP. N6-(1,2-Dicarboxyethyl)-AMP <=> Fumarate + AMP (R01083, EC 4.3.2.2). Catalysed by adenylosuccinate lyase: Jann_2663.
Step 3: AMP <=> ADP. ATP + AMP <=> 2 ADP (R00127, EC 2.7.4.3). Catalysed by adenylate kinase: Jann_0613.
Step 4: ADP <=> ATP. ATP + NDP <=> ADP + Nucleoside triphosphate (R00331, EC 2.7.4.6). Catalysed by nucleoside-diphosphate kinase: Jann_1822.

## Reaction sequence 25
Step 1: Tetrahydrofolate <=> 5,10-Methylenetetrahydrofolate. 5,10-Methylenetetrahydrofolate + Glycine + H2O <=> Tetrahydrofolate + L-Serine (R00945, EC 2.1.2.1). Catalysed by glycine hydroxymethyltransferase: Jann_2079, Jann_2991.
Step 2: 5,10-Methylenetetrahydrofolate <=> 5,10-Methenyltetrahydrofolate. 5,10-Methylenetetrahydrofolate + NADP+ <=> 5,10-Methenyltetrahydrofolate + NADPH (R01220, EC 1.5.1.5). Catalysed by methylenetetrahydrofolate dehydrogenase (NADP+) / methenyltetrahydrofolate cyclohydrolase: Jann_0983.
Step 3: 5,10-Methenyltetrahydrofolate <=> 10-Formyltetrahydrofolate. 5,10-Methenyltetrahydrofolate + H2O <=> 10-Formyltetrahydrofolate + H+ (R01655, EC 3.5.4.9). Catalysed by methylenetetrahydrofolate dehydrogenase (NADP+) / methenyltetrahydrofolate cyclohydrolase: Jann_0983.
Step 4: 10-Formyltetrahydrofolate <=> Tetrahydrofolate. Tetrahydrofolate + Formate + ATP <=> ADP + Orthophosphate + 10-Formyltetrahydrofolate (R00943, EC 6.3.4.3). Catalysed by formate--tetrahydrofolate ligase: Jann_0981.

## Reaction sequence 26
Step 1: beta-D-Glucose 6-phosphate <=> D-Glucono-1,5-lactone 6-phosphate. Reaction R02736 (Jann_1969), as in step 1 of reaction sequence 3.
Step 2: D-Glucono-1,5-lactone 6-phosphate <=> 6-Phospho-D-gluconate. Reaction R02035 (Jann_1970), as in step 2 of reaction sequence 3.
Step 3: 6-Phospho-D-gluconate <=> 2-Dehydro-3-deoxy-6-phospho-D-gluconate. 6-Phospho-D-gluconate <=> 2-Dehydro-3-deoxy-6-phospho-D-gluconate + H2O (R02036, EC 4.2.1.12). Catalysed by phosphogluconate dehydratase: Jann_1953.
Step 4: 2-Dehydro-3-deoxy-6-phospho-D-gluconate <=> D-Glyceraldehyde 3-phosphate + Pyruvate (R05605, EC 4.1.2.14). Catalysed by 2-dehydro-3-deoxyphosphogluconate aldolase / (4S)-4-hydroxy-2-oxoglutarate aldolase: Jann_1954.

## Reaction sequence 27
Step 1: Glycine + Lipoylprotein <=> [Protein]-S8-aminomethyldihydrolipoyllysine + CO2 (R03425, EC 1.4.4.2). Catalysed by glycine cleavage system P protein (glycine dehydrogenase): Jann_3622.
Step 2: [Protein]-S8-aminomethyldihydrolipoyllysine + Tetrahydrofolate <=> Dihydrolipoylprotein + 5,10-Methylenetetrahydrofolate + Ammonia (R04125, EC 2.1.2.10). Catalysed by glycine cleavage system T protein (aminomethyltransferase): Jann_3620.
Step 3: Dihydrolipoylprotein <=> Lipoylprotein. Dihydrolipoylprotein + NAD+ <=> Lipoylprotein + NADH + H+ (R03815, EC 1.8.1.4). Catalysed by dihydrolipoyl dehydrogenase: Jann_0837, Jann_1720.
Step 4: From the substrate of step 2: Glycine + Tetrahydrofolate <=> Ammonia + 5,10-Methylenetetrahydrofolate. Glycine + Tetrahydrofolate + NAD+ <=> 5,10-Methylenetetrahydrofolate + Ammonia + CO2 + NADH + H+ (R01221, EC 1.4.1.27). Catalysed by glycine cleavage system P protein (glycine dehydrogenase): Jann_3622; dihydrolipoyl dehydrogenase: Jann_0837, Jann_1720; glycine cleavage system T protein (aminomethyltransferase): Jann_3620; glycine cleavage system H protein: Jann_3621.

## Reaction sequence 28
Step 1: 3-Methyl-2-oxobutanoic acid + Acetyl-CoA <=> alpha-Isopropylmalate. alpha-Isopropylmalate + CoA <=> Acetyl-CoA + 3-Methyl-2-oxobutanoic acid + H2O (R01213, EC 2.3.3.13). Catalysed by 2-isopropylmalate synthase: Jann_1959, Jann_3643.
Step 2: alpha-Isopropylmalate => (2R,3S)-3-Isopropylmalate. alpha-Isopropylmalate <=> 2-Isopropylmaleate + H2O (R03968, EC 4.2.1.33). Catalysed by 3-isopropylmalate/(R)-2-methylmalate dehydratase large subunit: Jann_0135, Jann_3761; 3-isopropylmalate/(R)-2-methylmalate dehydratase small subunit: Jann_0123, Jann_3760. Then: (2R,3S)-3-Isopropylmalate <=> 2-Isopropylmaleate + H2O (R04001, EC 4.2.1.33). Catalysed by 3-isopropylmalate/(R)-2-methylmalate dehydratase large subunit: Jann_0135, Jann_3761; 3-isopropylmalate/(R)-2-methylmalate dehydratase small subunit: Jann_0123, Jann_3760.
Step 3: (2R,3S)-3-Isopropylmalate <=> 4-Methyl-2-oxopentanoate. (2R,3S)-3-Isopropylmalate + NAD+ <=> (2S)-2-Isopropyl-3-oxosuccinate + NADH + H+ (R04426, EC 1.1.1.85). Catalysed by 3-isopropylmalate dehydrogenase: Jann_0128. Then: 4-Methyl-2-oxopentanoate + CO2 <=> (2S)-2-Isopropyl-3-oxosuccinate (R01652). Non-enzymatic.

This pathway is Metabolic pathways - Jannaschia sp. CCS1.
KEGG pathway jan01100
